Pathway: Degradation of aromatic compounds - Gimesia aquarii
KEGG pathway gaw01220
Organism: Gimesia aquarii (Prokaryotes > Bacteria > Planctomycetota > Gimesia)
Genes are placed on KEGG's reference pathway by orthology. The organism may not use every step.
Only part of this genome's gene assignments is listed here.
Class: Pathway map

Reactions
trans-Cinnamate => cis-3-(3-Carboxyethenyl)-3,5-cyclohexadiene-1,2-diol. trans-Cinnamate + Oxygen + NADH + H+ <=> cis-3-(3-Carboxyethenyl)-3,5-cyclohexadiene-1,2-diol + NAD+ (R06783, EC 1.14.12.19). Catalysed by 3-phenylpropionate/trans-cinnamate dioxygenase ferredoxin component: nagAb_1 (V144x_46080).
epsilon-Caprolactone => 6-Hydroxyhexanoic acid. epsilon-Caprolactone + H2O <=> 6-Hydroxyhexanoic acid (R03751, EC 3.1.1.17). Catalysed by gluconolactonase: gnl_1 (V144x_16340), gnl_2 (V144x_21480), gnl_3 (V144x_26050), gnl_4 (V144x_47000), gnl_5 (V144x_55390), gnl_6 (V144x_56330).
Phenylpropanoate => cis-3-(Carboxy-ethyl)-3,5-cyclo-hexadiene-1,2-diol. Phenylpropanoate + Oxygen + NADH + H+ <=> cis-3-(Carboxy-ethyl)-3,5-cyclo-hexadiene-1,2-diol + NAD+ (R06782, EC 1.14.12.19). Catalysed by 3-phenylpropionate/trans-cinnamate dioxygenase ferredoxin component: nagAb_1.
1-Hydroxymethylnaphthalene => 1-Naphthaldehyde. 1-Hydroxymethylnaphthalene + NAD+ <=> 1-Naphthaldehyde + NADH + H+ (R06917, EC 1.1.1.1). Catalysed by alcohol dehydrogenase, propanol-preferring: adhT (V144x_21890).
(2-Naphthyl)methanol => 2-Naphthaldehyde. (2-Naphthyl)methanol + NAD+ <=> 2-Naphthaldehyde + NADH + H+ (R06927, EC 1.1.1.1). Catalysed by alcohol dehydrogenase, propanol-preferring: adhT.
